2702.172 (emmamglass/Gardnerella_Pangenome): D-Glutamine and D-glutamate metabolism
Organism: Gardnerella vaginalis
3 reactions and 4 genes.
The model file names no subsystems; reactions are grouped by the subsystem or pathway that their identifiers have in BiGG, VMH, KEGG or MetaCyc, so a group may be only a fragment of its pathway.
Gene identifiers with a prefix, such as gvg:HMPREF0421_20490, appear to be sequence matches in KEGG and can belong to other species.

1. Glutamate Racemase, EC 5.1.1.3
   L-Glutamate <=> D-Glutamate  (cytosol)
   Genes: gvg:HMPREF0421_20490

2. UDP-N-acetylmuramoyl-L-alanine:D-glutamate ligase(ADP-forming), EC 6.3.2.9
   UDP-N-acetylmuramoyl-L-alanine + ATP + D-Glutamate => UDP-N-acetylmuramoyl-L-alanyl-D-glutamate + ADP + Phosphate + H+  (cytosol)
   Genes: gvh:HMPREF9231_1085 or bsca:BBSC_1826

3. UDP-N-acetylmuramate:L-alanine ligase (ADP-forming), EC 6.3.2.8
   UDP-MurNAc + ATP + L-Alanine => UDP-N-acetylmuramoyl-L-alanine + ADP + Phosphate + H+  (cytosol)
   Genes: gvg:HMPREF0421_20475

Genes: gvg:HMPREF0421_20490, gvg:HMPREF0421_20475, gvh:HMPREF9231_1085, bsca:BBSC_1826